. (ModelSEED/MicrobiomeNotebooks): Reactions with no subsystem (part 2 of 2)
Organism: Solobacterium moorei DSM 22971
190 reactions and 164 genes.

86. Lactose galactohydrolase, EC 3.2.1.108, 3.2.1.23
   H2O + LACT <-> D-Glucose + Galactose  (cytosol)
   Genes: DIOFOH_06630 or DIOFOH_12040

87. Amylomaltase (maltohexaose), EC 2.4.1.25
   Maltose + Maltohexaose <-> D-Glucose + Maltoheptaose  (cytosol)
   Genes: DIOFOH_01705

88. diacylglycerol kinase (n-C14:1), EC 2.7.1.107
   ATP + 1,2-Diacyl-sn-glycerol ditetradec-7-enoyl -> ADP + 1,2-ditetradec-7-enoyl-sn-glycerol 3-phosphate  (cytosol)
   Genes: DIOFOH_05780

89. CDP-diacylglycerol synthetase (n-C14:1), EC 2.7.7.41
   CTP + 1,2-ditetradec-7-enoyl-sn-glycerol 3-phosphate -> PPi + H+ + CDP-1,2-ditetradec-7-enoylglycerol  (cytosol)
   Genes: DIOFOH_08715

90. anteisoheptadecanoyl-Diacylglycerol kinase, EC 2.7.1.107
   ATP + 1,2-Dianteisoheptadecanoyl-sn-glycerol <-> ADP + 1,2-dianteisoheptadecanoyl-sn-glycerol 3-phosphate  (cytosol)
   Genes: DIOFOH_05780

91. anteisoheptadecanoyl-phosphatidate cytidylyltransferase, EC 2.7.7.41
   CTP + 1,2-dianteisoheptadecanoyl-sn-glycerol 3-phosphate -> PPi + H+ + CDP-1,2-dianteisoheptadecanoylglycerol  (cytosol)
   Genes: DIOFOH_08715

92. ATP:L-selenomethione S-adenosyltransferase, EC 2.5.1.6
   H2O + ATP + Selenomethionine -> Phosphate + PPi + H+ + Se-Adenosylselenomethionine  (cytosol)
   Genes: DIOFOH_03950

93. NAD kinase (dTTP), EC 2.7.1.23
   NAD + TTP -> NADP + H+ + dTDP  (cytosol)
   Genes: DIOFOH_00235

94. methionyl aminopeptidase
   H2O + gly-pro-L -> Glycine + L-Proline  (cytosol)
   Genes: DIOFOH_10780 or DIOFOH_00610

95. FACOAL150(anteiso), EC 6.2.1.3
   ATP + CoA + fa4 -> PPi + AMP + fa4coa  (cytosol)
   Genes: DIOFOH_00865

96. lactate oxidation, EC 1.1.2.3
   L-Lactate + Ubiquinone-8 -> Pyruvate + Ubiquinol-8  (cytosol)
   Genes: DIOFOH_02100

97. UTP:pyruvate 2-O-phosphotransferase, EC 2.7.1.40
   Pyruvate + UTP -> UDP + Phosphoenolpyruvate + H+  (cytosol)
   Genes: DIOFOH_08640

98. CTP:pyruvate 2-O-phosphotransferase, EC 2.7.1.40
   Pyruvate + CTP -> Phosphoenolpyruvate + H+ + CDP  (cytosol)
   Genes: DIOFOH_08640

99. isopentadecanoyl-Diacylglycerol kinase, EC 2.7.1.107
   ATP + 1,2-Diisopentadecanoyl-sn-glycerol <-> ADP + 1,2-diisopentadecanoyl-sn-glycerol 3-phosphate  (cytosol)
   Genes: DIOFOH_05780

100. isopentadecanoyl-phosphatidate cytidylyltransferase, EC 2.7.7.41
   CTP + 1,2-diisopentadecanoyl-sn-glycerol 3-phosphate -> PPi + H+ + CDP-1,2-diisopentadecanoylglycerol  (cytosol)
   Genes: DIOFOH_08715

101. diacylglycerol kinase (n-C18:1), EC 2.7.1.107
   ATP + 1,2-Diacyl-sn-glycerol dioctadec-11-enoyl <-> ADP + 1,2-dioctadec-11-enoyl-sn-glycerol 3-phosphate  (cytosol)
   Genes: DIOFOH_05780

102. CDP-diacylglycerol synthetase (n-C18:1), EC 2.7.7.41
   CTP + 1,2-dioctadec-11-enoyl-sn-glycerol 3-phosphate -> PPi + H+ + CDP-1,2-dioctadec-11-enoylglycerol  (cytosol)
   Genes: DIOFOH_08715

103. diacylglycerol kinase (n-C16:0), EC 2.7.1.107
   ATP + 1,2-Diacyl-sn-glycerol dihexadecanoyl -> ADP + 1,2-dihexadecanoyl-sn-glycerol 3-phosphate  (cytosol)
   Genes: DIOFOH_05780

104. CDP-diacylglycerol synthetase (n-C16:0), EC 2.7.7.41
   CTP + 1,2-dihexadecanoyl-sn-glycerol 3-phosphate -> PPi + H+ + CDP-1,2-dihexadecanoylglycerol  (cytosol)
   Genes: DIOFOH_08715

105. guanylate kinase (GMP:dATP)
   H+ + dATP + GMP <-> GDP + dADP  (cytosol)
   Genes: DIOFOH_06620

106. murein D,D-carboxypeptidase (murein5p4p) (periplasm), EC 3.4.16.4
   H2O + two linked disacharide pentapeptide and tetrapeptide murein units (uncrosslinked, middle of chain) <-> D-Alanine + two linked disacharide tetrapeptide murein units (uncrosslinked, middle of chain)  (cytosol)
   Genes: DIOFOH_00725 or DIOFOH_01660 or DIOFOH_03080 or DIOFOH_12990 or DIOFOH_13075

107. UDP-N-acetylmuramoyl-L-alanyl-D-gamma-glutamyl-meso-2,6-diaminopimelate-D-alanine L,D-carboxypeptidase
   H2O + UDP-N-acetylmuramoyl-L-alanyl-D-gamma-glutamyl-meso-2,6-diaminopimelate-D-alanine <-> D-Alanine + UDP-N-acetylmuramoyl-L-alanyl-D-gamma-glutamyl-meso-2-6-diaminopimelate  (cytosol)
   Genes: DIOFOH_03565

108. murein D,D-carboxypeptidase (murein5px4p) (periplasm), EC 3.4.16.4
   H2O + two disacharide linked murein units, pentapeptide crosslinked tetrapeptide (A2pm->D-ala) (middle of chain) <-> D-Alanine + two disacharide linked murein units, tetrapeptide corsslinked tetrapeptide (A2pm->D-ala) (middle of chain)  (cytosol)
   Genes: DIOFOH_00725 or DIOFOH_01660 or DIOFOH_03080 or DIOFOH_12990 or DIOFOH_13075

109. murein D,D-endopeptidase (murein4px4p) (periplasm)
   H2O + two disacharide linked murein units, tetrapeptide corsslinked tetrapeptide (A2pm->D-ala) (middle of chain) <-> two linked disacharide tetrapeptide murein units (uncrosslinked, middle of chain)  (cytosol)
   Genes: DIOFOH_00725 or DIOFOH_01660 or DIOFOH_03080 or DIOFOH_12990 or DIOFOH_13075

110. aminopeptidase, EC 3.4.13.18
   H2O + Ala-Leu -> L-Alanine + L-Leucine  (cytosol)
   Genes: DIOFOH_10780 or DIOFOH_00610

111. FACOAL170(anteiso), EC 6.2.1.3
   ATP + CoA + fa12 -> PPi + AMP + fa12coa  (cytosol)
   Genes: DIOFOH_00865

112. fumarate reductase, EC 1.3.99.1
   Fumarate + 2-Demethylmenaquinol 8 <-> Succinate + 2-Demethylmenaquinone 8  (cytosol)
   Genes: DIOFOH_00380 or DIOFOH_01685

113. fumarate reductase, EC 1.3.99.1
   Fumarate + Menaquinol 8 <-> Succinate + Menaquinone 8  (cytosol)
   Genes: DIOFOH_00380 or DIOFOH_01685

114. L-Lactate dehydrogenase (menaquinone), EC 1.1.2.3
   L-Lactate + Menaquinone 8 -> Pyruvate + Menaquinol 8  (cytosol)
   Genes: DIOFOH_02100

115. Glycolate oxidase
   Glycolate + Menaquinone 8 -> Glyoxalate + Menaquinol 8  (cytosol)

116. RXN-13329
   NH3 + Glyoxalate -> H2O + Iminoglycine  (cytosol)

117. N-Acetyl-D-glucosamine(anhydrous)N-Acetylmuramyl-tripeptide amidase
   H2O + N-Acetyl-D-glucosamine(anhydrous)N-Acetylmuramyl-tripeptide <-> L-alanine-D-glutamate-meso-2,6-diaminoheptanedioate + N-Acetyl-D-glucosamine(anhydrous)N-Acetylmuramic acid  (cytosol)
   Genes: DIOFOH_10240

118. anhydrous-N-Acetylmuramyl-tripeptide amidase
   H2O + 1,6-anhydrous-N-Acetylmuramyl-tripeptide <-> L-alanine-D-glutamate-meso-2,6-diaminoheptanedioate + 1,6-anhydrous-N-Acetylmuramate  (cytosol)
   Genes: DIOFOH_10240

119. anhydrous-N-Acetylmuramyl-tetrapeptide amidase
   H2O + 1,6-anhydrous-N-Acetylmuramyl-tetrapeptide <-> L-alanine-D-glutamate-meso-2,6-diaminoheptanedioate-D-alanine + 1,6-anhydrous-N-Acetylmuramate  (cytosol)
   Genes: DIOFOH_10240

120. N-Acetyl-D-glucosamine(anhydrous)N-Acetylmuramyl-tetrapeptide amidase
   H2O + N-Acetyl-D-glucosamine(anhydrous)N-Acetylmuramyl-tetrapeptide <-> L-alanine-D-glutamate-meso-2,6-diaminoheptanedioate-D-alanine + N-Acetyl-D-glucosamine(anhydrous)N-Acetylmuramic acid  (cytosol)
   Genes: DIOFOH_10240

121. isohexadecanoyl-Diacylglycerol kinase, EC 2.7.1.107
   ATP + 1,2-Diisohexadecanoyl-sn-glycerol -> ADP + 1,2-diisohexadecanoyl-sn-glycerol 3-phosphate  (cytosol)
   Genes: DIOFOH_05780

122. isohexadecanoyl-phosphatidate cytidylyltransferase, EC 2.7.7.41
   CTP + 1,2-diisohexadecanoyl-sn-glycerol 3-phosphate -> PPi + H+ + CDP-1,2-diisohexadecanoylglycerol  (cytosol)
   Genes: DIOFOH_08715

123. Lysophospholipase L2 (2-acylglycerophosphoglycerol, n-C14:1), EC 3.1.1.5
   H2O + 2-Acyl-sn-glycero-3-phosphoglycerol tetradec-7-enoyl -> H+ + Glycerophosphoglycerol + tetradecenoate  (cytosol)
   Genes: DIOFOH_05655

124. diacylglycerol kinase (n-C18:0), EC 2.7.1.107
   ATP + 1,2-Diacyl-sn-glycerol dioctadecanoyl -> ADP + 1,2-dioctadecanoyl-sn-glycerol 3-phosphate  (cytosol)
   Genes: DIOFOH_05780

125. CDP-diacylglycerol synthetase (n-C18:0), EC 2.7.7.41
   CTP + 1,2-dioctadecanoyl-sn-glycerol 3-phosphate -> PPi + H+ + CDP-1,2-dioctadecanoylglycerol  (cytosol)
   Genes: DIOFOH_08715

126. Adenosine 3',5'-bisphosphate 3'-phosphohydrolase, EC 3.1.3.7
   H2O + Adenosine 3-5-bisphosphate -> Phosphate + AMP  (cytosol)
   Genes: DIOFOH_07050

127. 3-Phospho-D-glyceroyl phosphate phosphohydrolase, EC 3.6.1.7
   H2O + 1,3-Bisphospho-D-glycerate -> Phosphate + H+ + 3-Phosphoglycerate  (cytosol)
   Genes: DIOFOH_10005

128. ATP:D-fructose 6-phosphotransferase, EC 2.7.1.1, 2.7.1.4
   ATP + D-Fructose -> ADP + H+ + D-fructose-6-phosphate  (cytosol)
   Genes: DIOFOH_02115

129. D-glucose-6-phosphate aldose-ketose-isomerase, EC 5.3.1.9
   D-glucose-6-phosphate <-> D-fructose-6-phosphate  (cytosol)
   Genes: DIOFOH_03980

130. isoheptadecanoyl-Diacylglycerol kinase, EC 2.7.1.107
   ATP + 1,2-Diisoheptadecanoyl-sn-glycerol <-> ADP + 1,2-diisoheptadecanoyl-sn-glycerol 3-phosphate  (cytosol)
   Genes: DIOFOH_05780

131. isoheptadecanoyl-phosphatidate cytidylyltransferase, EC 2.7.7.41
   CTP + 1,2-diisoheptadecanoyl-sn-glycerol 3-phosphate -> PPi + H+ + CDP-1,2-diisoheptadecanoylglycerol  (cytosol)
   Genes: DIOFOH_08715

132. anteisopentadecanoyl-Diacylglycerol kinase, EC 2.7.1.107
   ATP + 1,2-Dianteisopentadecanoyl-sn-glycerol <-> ADP + 1,2-dianteisopentadecanoyl-sn-glycerol 3-phosphate  (cytosol)
   Genes: DIOFOH_05780

133. anteisopentadecanoyl-phosphatidate cytidylyltransferase, EC 2.7.7.41
   CTP + 1,2-dianteisopentadecanoyl-sn-glycerol 3-phosphate -> PPi + H+ + CDP-1,2-dianteisopentadecanoylglycerol  (cytosol)
   Genes: DIOFOH_08715

134. DNA synthesis
   0.516638 dATP + 0.516638 dCTP + 0.516638 dGTP + 0.516638 TTP -> DNA + 2.06655 PPi  (cytosol)
   Genes: DIOFOH_06135 and DIOFOH_07005 and DIOFOH_06420 and (DIOFOH_01450 or DIOFOH_02765 or DIOFOH_03240 or DIOFOH_03315 or DIOFOH_04070 or DIOFOH_07790 or DIOFOH_08375 or DIOFOH_08855 or DIOFOH_10405 or DIOFOH_10625 or DIOFOH_11755) and (DIOFOH_01690 or DIOFOH_07055) and DIOFOH_00010 and DIOFOH_10085 and DIOFOH_07540 and (DIOFOH_00040 or DIOFOH_09000) and DIOFOH_05810 and DIOFOH_00065 and (DIOFOH_06085 or DIOFOH_10085) and DIOFOH_00035 and DIOFOH_07030 and (DIOFOH_08320 or DIOFOH_08650) and DIOFOH_06140 and (DIOFOH_02370 or DIOFOH_05810) and DIOFOH_12905 and DIOFOH_00005 and DIOFOH_00030

135. Lysophospholipase L2 (2-acylglycerophosphoethanolamine, n-C14:1), EC 3.1.1.5
   H2O + 2-Acyl-sn-glycero-3-phosphoethanolamine tetradec-7-enoyl -> H+ + Glycerophosphoethanolamine + tetradecenoate  (cytosol)
   Genes: DIOFOH_05655

136. ATP:5-dehydro-2-deoxy-D-gluconate 6-phosphotransferase
   ATP + DKH -> ADP + H+ + DKHP  (cytosol)
   Genes: DIOFOH_05140 or DIOFOH_05145

137. FACOAL140(ISO), EC 6.2.1.3
   ATP + CoA + fa1 -> PPi + AMP + fa1coa  (cytosol)
   Genes: DIOFOH_00865

138. PPTT, EC 2.5.1.-, 2.5.1.33
   Isopentenyldiphosphate + pendp -> PPi + H+ + all-trans-Hexaprenyl diphosphate  (cytosol)
   Genes: DIOFOH_04105

139. trans-hexaprenyltranstransferase, EC 2.5.1.-, 2.5.1.30
   Isopentenyldiphosphate + all-trans-Hexaprenyl diphosphate -> PPi + H+ + all-trans-Heptaprenyl diphosphate  (cytosol)
   Genes: DIOFOH_04105

140. FACOAL170(ISO), EC 6.2.1.3
   ATP + CoA + fa11 -> PPi + AMP + fa11coa  (cytosol)
   Genes: DIOFOH_00865

141. Lysophospholipase L1 (2-acylglycerophosphoethanolamine, n-C18:0) (periplasm), EC 3.1.1.5
   H2O + H+ + L-2-Lysophosphatidylethanolamine -> Glycerophosphoethanolamine + ocdca  (cytosol)
   Genes: DIOFOH_05655

142. FACOAL150(ISO), EC 6.2.1.3
   ATP + CoA + fa3 -> PPi + AMP + fa3coa  (cytosol)
   Genes: DIOFOH_00865

143. Dihydrolipoamide:NAD+ oxidoreductase, EC 1.8.1.4
   NAD + Dihydrolipoamide <-> NADH + H+ + Lipoamide  (cytosol)
   Genes: DIOFOH_07635

144. Lysophospholipase L2 (2-acylglycerophosphotidate, n-C14:1), EC 3.1.1.5
   H2O + 2-tetradec-7-enoyl-sn-glycerol 3-phosphate -> 2 H+ + Glycerol-3-phosphate + tetradecenoate  (cytosol)
   Genes: DIOFOH_05655

145. murein D,D-endopeptidase (murein4px4px4p) (periplasm)
   H2O + three disacharide linked murein units (tetrapeptide crosslinked tetrapeptide (A2pm->D-ala) & tetrapeptide corsslinked tetrapeptide (A2pm->D-ala)) (middle of chain) <-> three disacharide linked murein units (tetrapeptide crosslinked tetrapeptide (A2pm->D-ala), one uncrosslinked tetrapaptide) (middle of chain)  (cytosol)
   Genes: DIOFOH_00725 or DIOFOH_01660 or DIOFOH_03080 or DIOFOH_12990 or DIOFOH_13075

146. diacylglycerol kinase (n-C12:0), EC 2.7.1.107
   ATP + 1,2-Diacyl-sn-glycerol didodecanoyl -> ADP + 1,2-didodecanoyl-sn-glycerol 3-phosphate  (cytosol)
   Genes: DIOFOH_05780

147. CDP-diacylglycerol synthetase (n-C12:0), EC 2.7.7.41
   CTP + 1,2-didodecanoyl-sn-glycerol 3-phosphate -> PPi + H+ + CDP-1,2-didodecanoylglycerol  (cytosol)
   Genes: DIOFOH_08715

148. Peptidoglycan subunit synthesis
   Undecaprenyl-diphospho-N-acetylmuramoyl--N-acetylglucosamine-L-ala-D-glu-meso-2-6-diaminopimeloyl-D-ala-D-ala + Peptidoglycan polymer (n-1 subunits) <-> Bactoprenyl diphosphate + Peptidoglycan polymer (n subunits)  (cytosol)
   Genes: DIOFOH_06075 or DIOFOH_09345

149. mRNA synthesis
   0.400316 CTP + 0.645033 GTP + 0.432248 UTP + 0.524271 ATP -> mRNA + 2.00187 PPi  (cytosol)
   Genes: DIOFOH_06780 and DIOFOH_12240 and DIOFOH_06400 and DIOFOH_05815 and DIOFOH_13090 and (DIOFOH_00680 or DIOFOH_00685)

150. adenylate kinase (Inorganic triphosphate)
   AMP + Triphosphate <-> ADP + PPi  (cytosol)
   Genes: DIOFOH_01075 or DIOFOH_12265

151. Maltodextrin phosphorylase (maltohexaose)
   Phosphate + Maltohexaose <-> Glucose-1-phosphate + Maltopentaose  (cytosol)
   Genes: DIOFOH_01700

152. Maltodextrin phosphorylase (maltopentaose)
   Phosphate + Maltopentaose <-> Glucose-1-phosphate + Maltotetraose  (cytosol)
   Genes: DIOFOH_01700

153. 1,4-alpha-glucan-branching enzyme
   Phosphate + Glycogen <-> Glucose-1-phosphate + glycogen(n-1)  (cytosol)
   Genes: DIOFOH_01700

154. glycogen synthase (ADPGlc), EC 2.4.1.21
   ADPglucose + glycogen(n-1) <-> ADP + Glycogen  (cytosol)
   Genes: DIOFOH_10960

155. Cystathionine L-homocysteine-lyase (deaminating), EC 4.4.1.8
   H2O + Cystathionine -> NH3 + Pyruvate + Homocysteine  (cytosol)
   Genes: DIOFOH_09150

156. isotetradecanoyl-Diacylglycerol kinase, EC 2.7.1.107
   ATP + 1,2-Diisotetradecanoyl-sn-glycerol <-> ADP + 1,2-diisotetradecanoyl-sn-glycerol 3-phosphate  (cytosol)
   Genes: DIOFOH_05780

157. isotetradecanoyl-phosphatidate cytidylyltransferase, EC 2.7.7.41
   CTP + 1,2-diisotetradecanoyl-sn-glycerol 3-phosphate -> PPi + H+ + CDP-1,2-diisotetradecanoylglycerol  (cytosol)
   Genes: DIOFOH_08715

158. diacylglycerol kinase (n-C14:0), EC 2.7.1.107
   ATP + 1,2-Diacyl-sn-glycerol ditetradecanoyl -> ADP + 1,2-ditetradecanoyl-sn-glycerol 3-phosphate  (cytosol)
   Genes: DIOFOH_05780

159. CDP-diacylglycerol synthetase (n-C14:0), EC 2.7.7.41
   CTP + 1,2-ditetradecanoyl-sn-glycerol 3-phosphate -> PPi + H+ + CDP-1,2-ditetradecanoylglycerol  (cytosol)
   Genes: DIOFOH_08715

160. diacylglycerol kinase (n-C16:1), EC 2.7.1.107
   ATP + 1,2-Diacyl-sn-glycerol dihexadec-9-enoyl -> ADP + 1,2-dihexadec-9-enoyl-sn-glycerol 3-phosphate  (cytosol)
   Genes: DIOFOH_05780

161. CDP-diacylglycerol synthetase (n-C16:1), EC 2.7.7.41
   CTP + 1,2-dihexadec-9-enoyl-sn-glycerol 3-phosphate -> PPi + H+ + CDP-1,2-dihexadec-9-enoylglycerol  (cytosol)
   Genes: DIOFOH_08715

162. hydrogen:ferredoxin oxidoreductase, EC 1.12.7.2, 1.12.99.-
   2 H+ + 2 Reducedferredoxin <-> 2 Oxidizedferredoxin + H2  (cytosol)
   Genes: DIOFOH_03605

163. trans,trans,cis-geranylgeranyl-diphosphate:isopentenyl-diphosphategeranylgeranylcistransferase, EC 2.5.1.-, 2.5.1.31
   Isopentenyldiphosphate + trans,trans,cis-Geranylgeranyl diphosphate -> PPi + H+ + ditrans,dicis-Pentaprenyl diphosphate  (cytosol)
   Genes: DIOFOH_08720

164. ditrans,dicis-pentaprenyl-diphosphate:isopentenyl-diphosphatepentaprenylcistransferase, EC 2.5.1.-, 2.5.1.31
   Isopentenyldiphosphate + ditrans,dicis-Pentaprenyl diphosphate -> PPi + H+ + ditrans,tricis-Hexaprenyl diphosphate  (cytosol)
   Genes: DIOFOH_08720

165. ditrans,tricis-hexaprenyl-diphosphate:isopentenyl-diphosphatehexaprenylcistransferase, EC 2.5.1.-, 2.5.1.31
   Isopentenyldiphosphate + ditrans,tricis-Hexaprenyl diphosphate -> PPi + H+ + ditrans,tetracis-Heptaprenyl diphosphate  (cytosol)
   Genes: DIOFOH_08720

166. ditrans,tetracis-heptaprenyl-diphosphate:isopentenyl-diphosphateheptaprenylcistransferase, EC 2.5.1.-, 2.5.1.31
   Isopentenyldiphosphate + ditrans,tetracis-Heptaprenyl diphosphate -> PPi + H+ + ditrans,pentacis-Octaprenyl diphosphate  (cytosol)
   Genes: DIOFOH_08720

167. ditrans,pentacis-octaprenyl-diphosphate:isopentenyl-diphosphateoctaprenylcistransferase, EC 2.5.1.-, 2.5.1.31
   Isopentenyldiphosphate + ditrans,pentacis-Octaprenyl diphosphate -> PPi + H+ + ditrans,hexacis-Nonaprenyl diphosphate  (cytosol)
   Genes: DIOFOH_08720

168. ditrans,hexacis-nonaprenyl-diphosphate:isopentenyl-diphosphatenonaprenylcistransferase, EC 2.5.1.-, 2.5.1.31
   Isopentenyldiphosphate + ditrans,hexacis-Nonaprenyl diphosphate -> PPi + H+ + all trans Decaprenyl diphosphate  (cytosol)
   Genes: DIOFOH_08720

169. di-trans,poly-cis-decaprenyl-diphosphate:isopentenyl-diphosphate undecaprenylcistransferase, EC 2.5.1.-, 2.5.1.31
   Isopentenyldiphosphate + all trans Decaprenyl diphosphate -> PPi + H+ + Bactoprenyl diphosphate  (cytosol)
   Genes: DIOFOH_08720

170. rxn04132
   H2O + 5-Hydroxyisourate -> CO2 + H+ + (R)-Allantoin  (cytosol)

171. ATP aminohydrolase, EC 3.5.4.18
   H2O + ATP + H+ -> NH3 + ITP  (cytosol)

172. rxn04133
   H2O + 5-Hydroxyisourate -> CO2 + H+ + Allantoin  (cytosol)

173. enterobactin Fe(III) binding (spontaneous)
   Enterobactin + fe3 <-> Fe-enterochlin  (extracellular)

174. citrate hydroxymutase, EC 4.2.1.3
   Citrate -> Isocitrate  (cytosol)

175. diaminopimelate dehydrogenase
   NADPH + NH3 + 2 H+ + tetrahydrodipicolinate -> NADP + meso-2,6-Diaminopimelate  (cytosol)

176. 2C-methyl-D-erythritol 2,4 cyclodiphosphate dehydratase
   NADH + H+ + 2-C-methyl-D-erythritol2-4-cyclodiphosphate -> H2O + NAD + 1-Hydroxy-2-methyl-2-butenyl 4-diphosphate  (cytosol)

177. 3-isopropylmalate dehydrogenase
   NAD + 2-Isopropylmalate -> NADH + CO2 + 4MOP  (cytosol)

178. NCAIR synthetase and NCAIR mutase
   H2CO3 + ATP + AIR -> ADP + Phosphate + H+ + 5'-Phosphoribosyl-4-carboxy-5-aminoimidazole  (cytosol)

179. sulfoethylcysteine synthase
   NADH + H+ + 2-(sulfomethyl)thiazolidine-4-carboxylic acid -> NAD + sulfoethylcysteine  (cytosol)

180. (1R,2S)-1-hydroxybutane-1,2,4-tricarboxylate:NAD+ oxidoreductase (decarboxylating), EC 1.1.1.155, 1.1.1.87
   Homoisocitrate + NAD -> Oxaloglutarate + NADH + H+  (cytosol)

181. (1R,2S)-1-hydroxybutane-1,2,4-tricarboxylate:NAD+ oxidoreductase (decarboxylating), EC 1.1.1.87
   H+ + Oxaloglutarate -> CO2 + 2-Oxoadipate  (cytosol)

182. 7,8-didemethyl-8-hydroxy-5-deazariboflavin synthetase
   H2O + 2 NADP + p-hydroxyphenylpyruvate + 4--1-D-Ribitylamino-5-aminouracil -> 7,8-didemethyl-8-hydroxy-5-deazariboflavin + 2 NADPH + NH3 + 2 H+ + Oxalate  (cytosol)

183. aldehyde dehydrogenase (glyoxylate, NAD)
   Oxalate + NADH + 2 H+ -> H2O + NAD + Glyoxalate  (cytosol)

184. alpha-ketosubmerate:CoA ligase
   Pimeloyl-CoA + Glycerate -> 2-oxooctanedioic acid + H2O + Acetyl-CoA  (cytosol)

185. Spermidine acetyltransferase (N8), EC 2.3.1.57
   Acetyl-CoA + Spermidine -> CoA + H+ + N8-Acetylspermidine  (cytosol)
   Genes: DIOFOH_07535

186. alpha-ketosubmerate decarboxylase
   H+ + 2-oxooctanedioic acid -> CO2 + 7-oxoheptanoic acid  (cytosol)

187. 2-phospho-L-lactate synthase
   GTP + L-Lactate -> GDP + H+ + 2-phospho-L-lactate  (cytosol)

188. LPPG synthetase
   2-phospho-L-lactate + GTP -> lactyl-(2)-diphospho-(5')-guanosine + PPi  (cytosol)

189. Thiosulfate:ferricytochrome-c oxidoreductase, EC 1.8.2.2
   2 H+ + 2 Cytochrome c2+ + Tetrathionate -> 2 Cytochrome c3+ + 2 H2S2O3  (cytosol)

190. (S)-2-Aceto-2-hydroxybutanoate pyruvate-lyase (carboxylating), EC 2.2.1.6
   2-Oxobutyrate + 2-Hydroxyethyl-ThPP -> TPP + 2-Aceto-2-hydroxybutanoate  (cytosol)